One subsystem of AGORA2 Staphylococcus aureus M0029, a genome-scale metabolic model of Staphylococcus aureus M0029, version 2.01: 9 reactions and 7 genes.

reaction | equation | compartment | EC | gene rule | PMID
6-phospho-beta-galactosidase | H2O + Lactose 6-phosphate <=> 6-Phospho-D-galactose + D-glucose | cytosol | 3.2.1.85 | - | -
6-phospho-beta-galactosidase | H2O + Lactose 6-phosphate <=> 6-Phospho-D-galactose + beta D-glucose | cytosol | 3.2.1.85 | SWE_RS12335 or SWE_RS12670 | -
galactose-6-phosphate isomerase | 6-Phospho-D-galactose <=> D-Tagatose 6-phosphate | cytosol | 5.3.1.26 | - | -
Galactitol-1-phosphate dehydrogenase | Galactitol 1-phosphate + NAD+ <=> H+ + NADH + D-Tagatose 6-phosphate | cytosol | 1.1.1.251 | SWE_RS16395 | -
Galactokinase | ATP + D-Galactose => ADP + D-galactopyranose 1-phosphate + H+ | cytosol | 2.7.1.6 | - | -
UDPglucose-Hexose-1-Phosphate Uridylyltransferase | D-galactopyranose 1-phosphate + UDPglucose <=> D-Glucose 1-phosphate + UDP-D-galactose(2-) | cytosol | 2.7.7.12 | - | -
UTP-Glucose-1-Phosphate Uridylyltransferase | D-Glucose 1-phosphate + H+ + UTP <=> Diphosphate + UDPglucose | cytosol | 2.7.7.9 | SWE_RS14165 | -
UDPglucose 4-Epimerase | UDPglucose <=> UDP-D-galactose(2-) | cytosol | 5.1.3.2 | SWE_RS15975 or SWE_RS15800 | -
Tagatose-bisphosphate aldolase | D-Tagatose 1,6-biphosphate <=> Dihydroxyacetone phosphate + Glyceraldehyde 3-phosphate | cytosol | 4.1.2.40 | SWE_RS12685 | -

Genes: SWE_RS12335, SWE_RS12670, SWE_RS14165, SWE_RS16395, SWE_RS12685, SWE_RS15975, SWE_RS15800

Subsystem: Galactose metabolism